One subsystem of JB_bin_5_pep (JianfengLiu1/Biohydrogen_GEMs_iMeta), a genome-scale metabolic model of an organism or community that the file does not name: 3 reactions and 1 gene.
The model file names no subsystems; reactions are grouped by the subsystem or pathway that their identifiers have in BiGG, VMH, KEGG or MetaCyc, so a group may be only a fragment of its pathway.

1. VOR2bE
   3-Methyl-2-oxobutanoate + CoA + Oxidized ferredoxin => CO2 + Reduced ferredoxin + H+ + Isobutyryl-CoA  (cytosol)
   Genes: JB_bin_5_GM000892

2. PIBT
   Isobutyryl-CoA + Phosphate => CoA + Isobutanoylphosphate  (cytosol)

3. SR3
   ADP + H+ + Isobutanoylphosphate => ATP + Isobutyric acid  (cytosol)

Subsystem: Stickland Reaction